A KEGG organism pathway
Organism: Chlamydia trachomatis IU888 (Prokaryotes > Bacteria > Chlamydiota > Chlamydia)
Genes are placed on KEGG's reference pathway by orthology. The organism may not use every step.

Reaction sequence 1:
Step 1: D-Fructose 6-phosphate => D-Glucosamine 6-phosphate. L-Glutamine + D-Fructose 6-phosphate <=> L-Glutamate + D-Glucosamine 6-phosphate (R00768, EC 2.6.1.16). Catalysed by glutamine---fructose-6-phosphate transaminase (isomerizing): glmS (BN442_8291).
Step 2: D-Glucosamine 6-phosphate <=> alpha-D-Glucosamine 1-phosphate. alpha-D-Glucosamine 1-phosphate <=> D-Glucosamine 6-phosphate (R02060, EC 5.4.2.10). Catalysed by phosphoglucosamine mutase: BN442_8281.
Step 3: alpha-D-Glucosamine 1-phosphate => N-Acetyl-alpha-D-glucosamine 1-phosphate. Acetyl-CoA + alpha-D-Glucosamine 1-phosphate <=> CoA + N-Acetyl-alpha-D-glucosamine 1-phosphate (R05332, EC 2.3.1.157). Catalysed by glucosamine-1-phosphate N-acetyltransferase: glmU (BN442_6381).
Step 4: N-Acetyl-alpha-D-glucosamine 1-phosphate => UDP-N-acetyl-alpha-D-glucosamine. UTP + N-Acetyl-alpha-D-glucosamine 1-phosphate <=> Diphosphate + UDP-N-acetyl-alpha-D-glucosamine (R00416, EC 2.7.7.23). Catalysed by UDP-N-acetylglucosamine/UDP-N-acetylgalactosamine diphosphorylase: BN442_7251.

Reaction sequence 2:
Step 1: D-Fructose 6-phosphate => D-Glucosamine 6-phosphate. Reaction R00768 (glmS), as in step 1 of reaction sequence 1.
Step 2: D-Glucosamine 6-phosphate <=> alpha-D-Glucosamine 1-phosphate. Reaction R02060 (BN442_8281), as in step 2 of reaction sequence 1.
Step 3: alpha-D-Glucosamine 1-phosphate => N-Acetyl-alpha-D-glucosamine 1-phosphate. Reaction R05332 (glmU), as in step 3 of reaction sequence 1.
Step 4: N-Acetyl-alpha-D-glucosamine 1-phosphate => UDP-N-acetyl-alpha-D-glucosamine. Reaction R00416 (BN442_7251), as in step 4 of reaction sequence 1.
Step 5: UDP-N-acetyl-alpha-D-glucosamine => UDP-N-acetyl-3-(1-carboxyvinyl)-D-glucosamine. Phosphoenolpyruvate + UDP-N-acetyl-alpha-D-glucosamine <=> UDP-N-acetyl-3-(1-carboxyvinyl)-D-glucosamine + Orthophosphate (R00660, EC 2.5.1.7). Catalysed by UDP-N-acetylglucosamine 1-carboxyvinyltransferase: murA (BN442_4621).
Step 6: UDP-N-acetyl-3-(1-carboxyvinyl)-D-glucosamine => UDP-N-acetylmuramate. UDP-N-acetylmuramate + NAD+ <=> UDP-N-acetyl-3-(1-carboxyvinyl)-D-glucosamine + NADH + H+ (R03191, EC 1.3.1.98). Catalysed by UDP-N-acetylmuramate dehydrogenase: murB (BN442_8441). Alternatively: UDP-N-acetylmuramate + NADP+ <=> UDP-N-acetyl-3-(1-carboxyvinyl)-D-glucosamine + NADPH + H+ (R03192, EC 1.3.1.98). Catalysed by UDP-N-acetylmuramate dehydrogenase: murB.

Further reactions:
N-Acetyl-alpha-D-galactosamine 1-phosphate <=> UDP-N-acetyl-D-galactosamine. UTP + N-Acetyl-alpha-D-galactosamine 1-phosphate <=> Diphosphate + UDP-N-acetyl-D-galactosamine (R10183, EC 2.7.7.83). Catalysed by UDP-N-acetylglucosamine/UDP-N-acetylgalactosamine diphosphorylase: BN442_7251.
D-Mannose 6-phosphate <=> D-Mannose 1-phosphate (R01818, EC 5.4.2.8). Catalysed by phosphomannomutase: mrsA (BN442_2951).
alpha-D-Glucose 6-phosphate <=> beta-D-Fructose 6-phosphate (R02740, EC 5.3.1.9). Catalysed by glucose-6-phosphate isomerase: pgi (BN442_3811).
alpha-D-Glucose 6-phosphate <=> D-Fructose 6-phosphate (R13199, EC 5.3.1.9). Catalysed by glucose-6-phosphate isomerase: pgi.
D-Glucose 1-phosphate <=> ADP-glucose. ATP + D-Glucose 1-phosphate <=> Diphosphate + ADP-glucose (R00948, EC 2.7.7.27). Catalysed by glucose-1-phosphate adenylyltransferase: glgC (BN442_4961).

This pathway is Amino sugar and nucleotide sugar metabolism - Chlamydia trachomatis IU888.
KEGG pathway ctra00520
Class: Metabolism > Glycan biosynthesis and metabolism

Modules complete in this genome:
UDP-GlcNAc biosynthesis, prokaryotes, Fru-6P => UDP-GlcNAc (M00909)
